Staphylococcus_intermedius_ATCC_27335 (opencobra/cobratoolbox): Starch and sucrose metabolism
Organism: Staphylococcus intermedius
13 reactions and 11 genes.

1. Amylomaltase (maltotriose), EC 2.4.1.25
   Maltose + maltotriose → D-glucose + Maltotetraose  (cytosol)
   Genes: g.31991.CDS.1517

2. D Glucose 1 phosphate D glucose 1 phosphate 6 phosphotransferase
   4 H+ + 2 D-Glucose 1-phosphate ⇌ D-glucose + D-Glucose 1,6-bisphosphate  (cytosol)
   Genes: g.31991.CDS.1107

3. 3 phospho D glyceroyl phosphate alpha D glucose 1 phosphate 6 phosphotransferase
   3 H+ + 3-Phospho-D-glyceroyl phosphate + D-Glucose 1-phosphate ⇌ 3-Phospho-D-glycerate + D-Glucose 1,6-bisphosphate  (cytosol)
   Genes: g.31991.CDS.1769

4. Amylomaltase (maltotetraose), EC 2.4.1.25
   Maltose + Maltotetraose → D-glucose + maltopentaose  (cytosol)
   Genes: g.31991.CDS.1517

5. Amylomaltase (maltopentaose), EC 2.4.1.25
   Maltose + maltopentaose → D-glucose + Maltohexaose  (cytosol)
   Genes: g.31991.CDS.1517

6. Amylomaltase (maltohexaose), EC 2.4.1.25
   Maltose + Maltohexaose → D-glucose + maltoheptaose  (cytosol)
   Genes: g.31991.CDS.1517

7. beta-fructofuranosidase, EC 3.2.1.26
   H2O + Sucrose 6-phosphate → D-Glucose 6-phosphate + D-Fructose  (cytosol)
   Genes: g.31991.CDS.1802 or g.31991.CDS.819

8. glycogen synthase (ADPGlc), EC 2.4.1.21
   ADP alpha-D-glucoside(2-) → H+ + ADP + Glycogen  (cytosol)
   Genes: g.31991.CDS.327

9. glycogen phosphorylase
   phosphate + Glycogen → D-Glucose 1-phosphate  (cytosol)
   Genes: g.31991.CDS.426 or g.31991.CDS.1674

10. alpha-glucosidase, EC 3.2.1.20
   H2O + Maltose → 2 D-glucose  (cytosol)
   Genes: g.31991.CDS.109

11. maltose-6-phosphate hydrolase
   H2O + Maltose 6-phosphate → D-glucose + D-Glucose 6-phosphate  (cytosol)

12. maltose O-acetyltransferase, EC 2.3.1.79
   Acetyl-CoA + Maltose ⇌ CoA + Acetyl-maltose  (cytosol)
   Genes: g.31991.CDS.1544

13. trehalose-6-phosphate hydrolase, EC 3.2.1.122, 3.2.1.93
   H2O + alpha,alpha-Trehalose 6-phosphate → D-glucose + D-Glucose 6-phosphate  (cytosol)
   Genes: g.31991.CDS.360